One subsystem of output_orthofinder_from_LF82 (PaulineGHG/aucomana), a genome-scale metabolic model of an organism or community that the file does not name: 4 reactions and 3 genes.

reaction | equation | compartment | EC | gene rule | PMID
1-deoxy-D-xylulose-5-phosphate synthase | H+ + pyruvate + D-glyceraldehyde 3-phosphate => 1-deoxy-D-xylulose 5-phosphate + CO2 | cytosol | - | UTI89_C0443 | -
adenylyltransferase thiF | a [ThiS sulfur-carrier protein] + ATP + H+ => a carboxy-adenylated-[ThiS sulfur-carrier protein] + diphosphate | cytosol | - | UTI89_C3827 | -
cysteine desulfurase (tRNA sulfurtransferase), PLP-dependent | an [L-cysteine desulfurase]-S-sulfanyl-L-cysteine + a [ThiI sulfur-carrier protein]-L-cysteine => an [L-cysteine desulfurase]-L-cysteine + a [ThiI sulfur-carrier protein]-S-sulfanyl-L-cysteine | cytosol | - | UTI89_C2852 | -
cysteine desulfurase (tRNA sulfurtransferase), PLP-dependent | L-cysteine + an [L-cysteine desulfurase]-L-cysteine => L-alanine + an [L-cysteine desulfurase]-S-sulfanyl-L-cysteine | cytosol | - | UTI89_C2852 | -

Subsystem: thiazole component of thiamine diphosphate biosynthesis I